Selenocompound metabolism in Streptococcus sobrinus
Subsystem of 1310.8 (emmamglass/PATHGENN), a genome-scale metabolic model of Streptococcus sobrinus. It holds 6 reactions and 18 genes.
The model file names no subsystems; reactions are grouped by the subsystem or pathway that their identifiers have in BiGG, VMH, KEGG or MetaCyc, so a group may be only a fragment of its pathway.
The model names genes by KEGG entries, such as dmt:DESME_05520. These are probably homologs, not this organism's own genes.

- 3 NADPH + Selenite + 4 H+ <-> 3 NADP + Selenide + 3 H2O in the cytosol. Hydrogen selenide:NADP+ oxidoreductase (EC 1.8.1.-, 1.8.1.9), encoded by dmt:DESME_05520 or ipo:Ilyop_2474 or ssob:DK181_01825 or bprc:D521_1445 or tsm:ASU32_13775.
- Methylselenic acid + 2 NADPH + 3 H+ <-> Methaneselenol + 2 H2O + 2 NADP in the cytosol. methaneselenol:NADP+ oxidoreductase (EC 1.8.1.9), encoded by dmt:DESME_05520 or ipo:Ilyop_2474 or ssob:DK181_01825 or bprc:D521_1445 or tsm:ASU32_13775.
- Selenate + ATP <-> Adenylylselenate + PPi in the cytosol. ATP:selenate adenylyltransferase (EC 2.7.7.4), encoded by gao:A2G06_08380 or ctyk:CTK_C12920 or bvl:BF3285c1_0489 or fer:FNB15_04195 or gur:Gura_3828 or rpe:RPE_1761.
- O-Phosphorylhomoserine + Selenocysteine <-> Phosphate + Selenocystathionine in the cytosol. O-phosphorylhomoserine phosphate-lyase (adding selenocysteine) (EC 2.5.1.48), encoded by ssob:DK181_08610.
- Selenocystathionine + H2O <-> NH3 + Pyruvate + Selenohomocysteine in the cytosol. Selenocystathionine L-homocysteine-lyase (deaminating) (EC 4.4.1.8), encoded by ssob:DK181_08605.
- 5-Methyltetrahydropteroyltri-L-glutamate + Selenohomocysteine <-> Tetrahydropteroyltri-L-glutamate + Selenomethionine in the cytosol. 5-methyltetrahydropteroyltri-L-glutamate:L-selenohomocysteine Se-methyltransferase (EC 2.1.1.13, 2.1.1.14), encoded by daa:AKL17_2636 or ssob:DK181_06685 or ssob:DK181_02295 or ssob:DK181_08315 or ssob:DK181_06535.